Pathway: Microbial metabolism in diverse environments - Pseudomonas mediterranea (part 1 of 2)
KEGG pathway pmed01120
Organism: Pseudomonas mediterranea (Prokaryotes > Bacteria > other Gammaproteobacteria > Pseudomonas)
Genes are placed on KEGG's reference pathway by orthology. The organism may not use every step.
Class: Pathway map

Methylcitrate cycle (module M00982, complete in this genome):
1. Oxaloacetate + Propanoyl-CoA <=> 2-Methylcitrate. 2-Methylcitrate + CoA <=> Propanoyl-CoA + Oxaloacetate + H2O (R00931, EC 2.3.3.5). Catalysed by 2-methylcitrate synthase: prpC (E3Z27_19265).
2. 2-Methylcitrate <=> 2-Methyl-trans-aconitate. 2-Methylcitrate <=> 2-Methyl-trans-aconitate + H2O (R11263, EC 4.2.1.117). Catalysed by 2-methylcitrate dehydratase (2-methyl-trans-aconitate forming): acnD (E3Z27_19260).
3. 2-Methyl-trans-aconitate <=> (Z)-But-2-ene-1,2,3-tricarboxylate (R11264, EC 5.3.3.-). Catalysed by 2-methylaconitate isomerase: prpF (E3Z27_19255).
Alternative to steps 2-3: 2-Methylcitrate <=> (Z)-But-2-ene-1,2,3-tricarboxylate. 2-Methylcitrate <=> (Z)-But-2-ene-1,2,3-tricarboxylate + H2O (R04424, EC 4.2.1.79). Catalysed by 2-methylcitrate dehydratase: E3Z27_11515.
4. (Z)-But-2-ene-1,2,3-tricarboxylate <=> (2S,3R)-3-Hydroxybutane-1,2,3-tricarboxylate. (2S,3R)-3-Hydroxybutane-1,2,3-tricarboxylate <=> (Z)-But-2-ene-1,2,3-tricarboxylate + H2O (R04425, EC 4.2.1.99). Catalysed by aconitate hydratase 2 / 2-methylisocitrate dehydratase: acnB (E3Z27_16420); aconitate hydratase A / 2-methylisocitrate dehydratase: acnA (E3Z27_09235).
5. (2S,3R)-3-Hydroxybutane-1,2,3-tricarboxylate <=> Succinate. (2S,3R)-3-Hydroxybutane-1,2,3-tricarboxylate <=> Pyruvate + Succinate (R00409, EC 4.1.3.30). Catalysed by isocitrate/methylisocitrate lyase: aceA (E3Z27_17755); methylisocitrate lyase: prpB (E3Z27_19270).
6. Succinate <=> Fumarate. Quinone + Succinate <=> Hydroquinone + Fumarate (R02164, EC 1.3.5.1). Catalysed by succinate dehydrogenase flavoprotein subunit: E3Z27_20135; succinate dehydrogenase iron-sulfur subunit: sdhB (E3Z27_20130); succinate dehydrogenase cytochrome b subunit: sdhC (E3Z27_20145); succinate dehydrogenase membrane anchor subunit: sdhD (E3Z27_20140).
7. Fumarate <=> (S)-Malate. (S)-Malate <=> Fumarate + H2O (R01082, EC 4.2.1.2). Catalysed by fumarate hydratase, class I: E3Z27_22595; fumarate hydratase, class II: E3Z27_04185, E3Z27_08175.
8. (S)-Malate <=> Oxaloacetate. (S)-Malate + Quinone <=> Oxaloacetate + Hydroquinone (R00361, EC 1.1.5.4). Catalysed by malate dehydrogenase (quinone): mqo (E3Z27_15150), mqo (E3Z27_23540).

Pentose phosphate pathway, oxidative phase, glucose-6P => ribulose-5P (module M00006, complete in this genome):
1. beta-D-Glucose 6-phosphate <=> D-Glucono-1,5-lactone 6-phosphate. beta-D-Glucose 6-phosphate + NADP+ <=> D-Glucono-1,5-lactone 6-phosphate + NADPH + H+ (R02736, EC 1.1.1.363, 1.1.1.49). Catalysed by glucose-6-phosphate 1-dehydrogenase: zwf (E3Z27_06455), E3Z27_13405. Alternatively: beta-D-Glucose 6-phosphate + NAD+ <=> D-Glucono-1,5-lactone 6-phosphate + NADH + H+ (R10907, EC 1.1.1.363). Catalysed by glucose-6-phosphate 1-dehydrogenase: zwf, E3Z27_13405.
2. D-Glucono-1,5-lactone 6-phosphate <=> 6-Phospho-D-gluconate. D-Glucono-1,5-lactone 6-phosphate + H2O <=> 6-Phospho-D-gluconate (R02035, EC 3.1.1.31). Catalysed by 6-phosphogluconolactonase: pgl (E3Z27_06460); 6-phosphogluconolactonase: E3Z27_12795.
3. 6-Phospho-D-gluconate <=> D-Ribulose 5-phosphate. 6-Phospho-D-gluconate + NADP+ <=> D-Ribulose 5-phosphate + CO2 + NADPH + H+ (R01528, EC 1.1.1.44). Catalysed by 6-phosphogluconate dehydrogenase: gnd (E3Z27_13400). Alternatively: 6-Phospho-D-gluconate + NAD+ <=> D-Ribulose 5-phosphate + CO2 + NADH + H+ (R10221, EC 1.1.1.343). Catalysed by 6-phosphogluconate dehydrogenase: gnd.

Homoprotocatechuate degradation, homoprotocatechuate => 2-oxohept-3-enedioate (module M00533, complete in this genome):
1. 3,4-Dihydroxyphenylacetate <=> 2-Hydroxy-5-carboxymethylmuconate semialdehyde. 3,4-Dihydroxyphenylacetate + Oxygen <=> 2-Hydroxy-5-carboxymethylmuconate semialdehyde (R03303, EC 1.13.11.15). Catalysed by 3,4-dihydroxyphenylacetate 2,3-dioxygenase: hpaD (E3Z27_12220).
2. 2-Hydroxy-5-carboxymethylmuconate semialdehyde <=> 5-Carboxymethyl-2-hydroxymuconate. 2-Hydroxy-5-carboxymethylmuconate semialdehyde + NAD+ + H2O <=> 5-Carboxymethyl-2-hydroxymuconate + NADH + H+ (R04418, EC 1.2.1.60). Catalysed by 5-carboxymethyl-2-hydroxymuconic-semialdehyde dehydrogenase: hpaE (E3Z27_12225).
3. 5-Carboxymethyl-2-hydroxymuconate <=> 5-Carboxy-2-oxohept-3-enedioate (R04379, EC 5.3.3.10). Catalysed by 5-carboxymethyl-2-hydroxymuconate isomerase: E3Z27_07095, E3Z27_12215.
4. 5-Carboxy-2-oxohept-3-enedioate <=> 2-Hydroxyhepta-2,4-dienedioate. 5-Carboxy-2-oxohept-3-enedioate <=> 2-Hydroxyhepta-2,4-dienedioate + CO2 (R04380, EC 4.1.1.68). Catalysed by 5-oxopent-3-ene-1,2,5-tricarboxylate decarboxylase / 2-hydroxyhepta-2,4-diene-1,7-dioate isomerase: E3Z27_12230, E3Z27_12235.
5. 2-Hydroxyhepta-2,4-dienedioate <=> 2-Oxohept-3-enedioate. 2-Oxohept-3-enedioate <=> 2-Hydroxyhepta-2,4-dienedioate (R04134, EC 5.3.3.-). Catalysed by 5-oxopent-3-ene-1,2,5-tricarboxylate decarboxylase / 2-hydroxyhepta-2,4-diene-1,7-dioate isomerase: E3Z27_12230, E3Z27_12235.

Nicotine degradation, pyrrolidine pathway, nicotine => succinate semialdehyde (module M00811, complete in this genome):
1. (R,S)-Nicotine <=> N-Methylmyosmine. Nicotine + 2 Ferricytochrome c <=> N-Methylmyosmine + 2 Ferrocytochrome c + 2 H+ (R11175, EC 1.4.2.2). Catalysed by nicotine dehydrogenase: E3Z27_20810.
2. N-Methylmyosmine => Pseudooxynicotine. N-Methylmyosmine + H2O <=> Pseudooxynicotine (R11176). Non-enzymatic.
3. Pseudooxynicotine <=> 4-Oxo-1-(3-pyridyl)-1-butanone. Pseudooxynicotine + H2O + 2 Ferricytochrome c <=> 4-Oxo-1-(3-pyridyl)-1-butanone + Methylamine + 2 Ferrocytochrome c + 2 H+ (R10103, EC 1.4.2.3). Catalysed by pseudooxynicotine dehydrogenase: E3Z27_20800.
4. 4-Oxo-1-(3-pyridyl)-1-butanone <=> 3-Succinoylpyridine. 4-Oxo-1-(3-pyridyl)-1-butanone + NADP+ + H2O <=> 3-Succinoylpyridine + NADPH + H+ (R10105, EC 1.2.1.83). Catalysed by 3-succinoylsemialdehyde-pyridine dehydrogenase: E3Z27_20795.
5. 3-Succinoylpyridine <=> 6-Hydroxy-3-succinoylpyridine. 3-Succinoylpyridine + H2O + Acceptor <=> 6-Hydroxy-3-succinoylpyridine + Reduced acceptor (R11179, EC 1.5.99.-). Catalysed by 3-succinoylpyridine monooxygenase subunit A: E3Z27_20790; 3-succinoylpyridine monooxygenase subunit C: E3Z27_20780.
6. 6-Hydroxy-3-succinoylpyridine <=> 2,5-Dihydroxypyridine + Succinate semialdehyde. 6-Hydroxy-3-succinoylpyridine + 2 NADH + 2 H+ + Oxygen <=> 2,5-Dihydroxypyridine + Succinate semialdehyde + 2 NAD+ + H2O (R09472, EC 1.14.13.163). Catalysed by 6-hydroxy-3-succinoylpyridine 3-monooxygenase: hspB (E3Z27_20725).

Entner-Doudoroff pathway, glucose-6P => glyceraldehyde-3P + pyruvate (module M00008, complete in this genome):
1. beta-D-Glucose 6-phosphate <=> D-Glucono-1,5-lactone 6-phosphate. Reaction R02736 (zwf, E3Z27_13405), as in step 1 of module M00006.
2. D-Glucono-1,5-lactone 6-phosphate <=> 6-Phospho-D-gluconate. Reaction R02035 (pgl, E3Z27_12795), as in step 2 of module M00006.
3. 6-Phospho-D-gluconate <=> 2-Dehydro-3-deoxy-6-phospho-D-gluconate. 6-Phospho-D-gluconate <=> 2-Dehydro-3-deoxy-6-phospho-D-gluconate + H2O (R02036, EC 4.2.1.12). Catalysed by phosphogluconate dehydratase: E3Z27_06395.
4. 2-Dehydro-3-deoxy-6-phospho-D-gluconate <=> D-Glyceraldehyde 3-phosphate + Pyruvate (R05605, EC 4.1.2.14). Catalysed by 2-dehydro-3-deoxyphosphogluconate aldolase / (4S)-4-hydroxy-2-oxoglutarate aldolase: eda (E3Z27_06465).

Assimilatory sulfate reduction, sulfate => H2S (module M00176, complete in this genome):
1. Sulfate <=> Adenylyl sulfate. ATP + Sulfate <=> Diphosphate + Adenylyl sulfate (R00529, EC 2.7.7.4). Catalysed by bifunctional enzyme CysN/CysC: cysN (E3Z27_04335); sulfate adenylyltransferase subunit 2: cysD (E3Z27_04325).
2. Adenylyl sulfate <=> 3'-Phosphoadenylyl sulfate. ATP + Adenylyl sulfate <=> ADP + 3'-Phosphoadenylyl sulfate (R00509, EC 2.7.1.25). Catalysed by adenylylsulfate kinase: cysC (E3Z27_02465); bifunctional enzyme CysN/CysC: cysN.
3. 3'-Phosphoadenylyl sulfate <=> Sulfite. Thioredoxin + 3'-Phosphoadenylyl sulfate <=> Thioredoxin disulfide + Sulfite + Adenosine 3',5'-bisphosphate (R02021, EC 1.8.4.8). Catalysed by phosphoadenosine phosphosulfate reductase: E3Z27_19305.
4. Sulfite <=> Hydrogen sulfide. Hydrogen sulfide + 3 NADP+ + 3 H2O <=> Sulfite + 3 NADPH + 3 H+ (R00858, EC 1.8.1.2). Catalysed by sulfite reductase (NADPH) flavoprotein alpha-component: E3Z27_03940; sulfite reductase (NADPH) hemoprotein beta-component: E3Z27_10535.

Assimilatory nitrate reduction, nitrate => ammonia (module M00531, complete in this genome):
1. Nitrate <=> Nitrite. Nitrite + Acceptor + H2O <=> Nitrate + Reduced acceptor (R00798, EC 1.7.99.-). Catalysed by nitrate reductase / nitrite oxidoreductase, alpha subunit: E3Z27_15745; nitrate reductase / nitrite oxidoreductase, beta subunit: narH (E3Z27_15740); assimilatory nitrate reductase catalytic subunit: E3Z27_08955; nitrate reductase gamma subunit: narI (E3Z27_15730).
2. Nitrite <=> Ammonia. Ammonia + 3 NAD+ + 2 H2O <=> Nitrite + 3 NADH + 3 H+ (R00787, EC 1.7.1.15, 1.7.1.4). Catalysed by nitrite reductase (NADH) large subunit: nirB (E3Z27_15045); nitrite reductase (NADH) small subunit: nirD (E3Z27_15040); nitrite reductase [NAD(P)H] small subunit: nirD (E3Z27_08960); nitrite reductase [NAD(P)H] large subunit: E3Z27_08965. Alternatively: Ammonia + 3 NADP+ + 2 H2O <=> Nitrite + 3 NADPH + 3 H+ (R00789, EC 1.7.1.4). Catalysed by nitrite reductase [NAD(P)H] small subunit: nirD; nitrite reductase [NAD(P)H] large subunit: E3Z27_08965.

Pentose phosphate pathway (Pentose phosphate cycle) (module M00004, partly present):
1. beta-D-Glucose 6-phosphate <=> D-Glucono-1,5-lactone 6-phosphate. Reaction R02736 (zwf, E3Z27_13405), as in step 1 of module M00006. Alternatively: Reaction R10907 (zwf, E3Z27_13405), as in step 1 of module M00006.
2. D-Glucono-1,5-lactone 6-phosphate <=> 6-Phospho-D-gluconate. Reaction R02035 (pgl, E3Z27_12795), as in step 2 of module M00006.
3. 6-Phospho-D-gluconate <=> D-Ribulose 5-phosphate. Reaction R01528 (gnd), as in step 3 of module M00006. Alternatively: Reaction R10221 (gnd), as in step 3 of module M00006.
4. D-Ribulose 5-phosphate <=> D-Xylulose 5-phosphate (R01529, EC 5.1.3.1). Catalysed by ribulose-phosphate 3-epimerase: E3Z27_25635.
5. From the product of step 3: D-Ribulose 5-phosphate <=> D-Ribose 5-phosphate. D-Ribose 5-phosphate <=> D-Ribulose 5-phosphate (R01056, EC 5.3.1.6). Catalysed by ribose 5-phosphate isomerase A: rpiA (E3Z27_01170).
6. D-Ribose 5-phosphate + D-Xylulose 5-phosphate <=> Sedoheptulose 7-phosphate + D-Glyceraldehyde 3-phosphate. Reaction R01641. No gene is listed for this step.
7. Sedoheptulose 7-phosphate + D-Glyceraldehyde 3-phosphate <=> D-Erythrose 4-phosphate + D-Fructose 6-phosphate (R08575, EC 2.2.1.2). Catalysed by transaldolase: tal (E3Z27_09455).
8. D-Erythrose 4-phosphate + D-Xylulose 5-phosphate <=> D-Fructose 6-phosphate + D-Glyceraldehyde 3-phosphate. Reaction R01067. No gene is listed for this step.
9. D-Fructose 6-phosphate <=> alpha-D-Glucose 6-phosphate. alpha-D-Glucose 6-phosphate <=> D-Fructose 6-phosphate (R13199, EC 5.3.1.9). Catalysed by glucose-6-phosphate isomerase: E3Z27_23990.
10. alpha-D-Glucose 6-phosphate <=> beta-D-Glucose 6-phosphate (R02739, EC 5.1.3.15, 5.3.1.9). Catalysed by glucose-6-phosphate 1-epimerase: E3Z27_27970; glucose-6-phosphate isomerase: E3Z27_23990.

Reductive citrate cycle (Arnon-Buchanan cycle) (module M00173, partly present):
1. Acetyl-CoA <=> Pyruvate. Reaction R01196 or R10866. No gene is listed for this step.
2. Pyruvate <=> Phosphoenolpyruvate. ATP + Pyruvate + H2O <=> AMP + Phosphoenolpyruvate + Orthophosphate (R00199, EC 2.7.9.2). Catalysed by pyruvate, water dikinase: ppsA (E3Z27_08910).
3. Phosphoenolpyruvate <=> Oxaloacetate. Orthophosphate + Oxaloacetate <=> H2O + Phosphoenolpyruvate + CO2 (R00345, EC 4.1.1.31). Catalysed by phosphoenolpyruvate carboxylase: E3Z27_05410.
Alternative to steps 2-3: Pyruvate <=> Oxaloacetate. ATP + Pyruvate + HCO3- <=> ADP + Orthophosphate + Oxaloacetate (R00344, EC 6.4.1.1). Catalysed by pyruvate carboxylase subunit A: E3Z27_28095; pyruvate carboxylase subunit B: oadA (E3Z27_28090).
4. Oxaloacetate <=> (S)-Malate. Reaction R00342. No gene is listed for this step.
5. (S)-Malate <=> Fumarate. Reaction R01082 (E3Z27_22595, E3Z27_04185, E3Z27_08175), as in step 7 of module M00982.
6. Fumarate <=> Succinate. Reaction R02164 (E3Z27_20135, sdhB, sdhC, sdhD), as in step 6 of module M00982.
7. Succinate <=> Succinyl-CoA. ATP + Succinate + CoA <=> ADP + Orthophosphate + Succinyl-CoA (R00405, EC 6.2.1.5). Catalysed by succinyl-CoA synthetase alpha subunit: sucD (E3Z27_20105); succinyl-CoA synthetase beta subunit: sucC (E3Z27_20110).
8. Succinyl-CoA <=> 2-Oxoglutarate. Reaction R01197. No gene is listed for this step.
9. 2-Oxoglutarate <=> Isocitrate. Isocitrate + NADP+ <=> 2-Oxoglutarate + CO2 + NADPH + H+ (R00267, EC 1.1.1.42). Catalysed by isocitrate dehydrogenase: E3Z27_17710, E3Z27_17715.
10. Isocitrate <=> cis-Aconitate. Isocitrate <=> cis-Aconitate + H2O (R01900, EC 4.2.1.3). Catalysed by aconitate hydratase 2 / 2-methylisocitrate dehydratase: acnB; aconitate hydratase A / 2-methylisocitrate dehydratase: acnA.
11. cis-Aconitate <=> Citrate. Citrate <=> cis-Aconitate + H2O (R01325, EC 4.2.1.3). Catalysed by aconitate hydratase 2 / 2-methylisocitrate dehydratase: acnB; aconitate hydratase A / 2-methylisocitrate dehydratase: acnA.
12. Citrate <=> (3S)-Citryl-CoA. Reaction R01322. No gene is listed for this step.
13. (3S)-Citryl-CoA <=> Oxaloacetate + Acetyl-CoA. Reaction R00354. No gene is listed for this step.

Reductive pentose phosphate cycle (Calvin cycle) (module M00165, partly present):
1. CO2 + D-Ribulose 1,5-bisphosphate <=> 3-Phospho-D-glycerate. Reaction R00024. No gene is listed for this step.
2. 3-Phospho-D-glycerate <=> 3-Phospho-D-glyceroyl phosphate. ATP + 3-Phospho-D-glycerate <=> ADP + 3-Phospho-D-glyceroyl phosphate (R01512, EC 2.7.2.3). Catalysed by phosphoglycerate kinase: pgk (E3Z27_26325).
3. 3-Phospho-D-glyceroyl phosphate <=> D-Glyceraldehyde 3-phosphate. D-Glyceraldehyde 3-phosphate + Orthophosphate + NAD+ <=> 3-Phospho-D-glyceroyl phosphate + NADH + H+ (R01061, EC 1.2.1.12). Catalysed by glyceraldehyde 3-phosphate dehydrogenase (phosphorylating): gap (E3Z27_06390), E3Z27_09365.
4. D-Glyceraldehyde 3-phosphate <=> Glycerone phosphate (R01015, EC 5.3.1.1). Catalysed by triosephosphate isomerase (TIM): E3Z27_03815.
5. D-Glyceraldehyde 3-phosphate + Glycerone phosphate <=> D-Fructose 1,6-bisphosphate. D-Fructose 1,6-bisphosphate <=> Glycerone phosphate + D-Glyceraldehyde 3-phosphate (R01068, EC 4.1.2.13). Catalysed by fructose-bisphosphate aldolase, class II: fba (E3Z27_26310).
6. D-Fructose 1,6-bisphosphate <=> D-Fructose 6-phosphate. D-Fructose 1,6-bisphosphate + H2O <=> D-Fructose 6-phosphate + Orthophosphate (R00762, EC 3.1.3.11). Catalysed by fructose-1,6-bisphosphatase I: E3Z27_01770.
7. D-Fructose 6-phosphate + D-Glyceraldehyde 3-phosphate <=> D-Erythrose 4-phosphate + D-Xylulose 5-phosphate. Reaction R01067. No gene is listed for this step.
8. D-Erythrose 4-phosphate + Glycerone phosphate <=> Sedoheptulose 1,7-bisphosphate. Sedoheptulose 1,7-bisphosphate <=> Glycerone phosphate + D-Erythrose 4-phosphate (R01829, EC 4.1.2.13). Catalysed by fructose-bisphosphate aldolase, class II: fba.
9. From the product of step 7: D-Erythrose 4-phosphate + D-Fructose 6-phosphate <=> Sedoheptulose 7-phosphate + D-Glyceraldehyde 3-phosphate. Reaction R08575 (tal), as in step 7 of module M00004.
10. From the product of step 8: Sedoheptulose 1,7-bisphosphate <=> Sedoheptulose 7-phosphate. Reaction R01845. No gene is listed for this step.
11. Sedoheptulose 7-phosphate + D-Glyceraldehyde 3-phosphate <=> D-Ribose 5-phosphate + D-Xylulose 5-phosphate. Reaction R01641. No gene is listed for this step.
12. D-Ribose 5-phosphate <=> D-Ribulose 5-phosphate. Reaction R01056 (rpiA), as in step 5 of module M00004.
13. From the product of step 11: D-Xylulose 5-phosphate <=> D-Ribulose 5-phosphate. Reaction R01529 (E3Z27_25635), as in step 4 of module M00004.
14. D-Ribulose 5-phosphate <=> D-Ribulose 1,5-bisphosphate. Reaction R01523. No gene is listed for this step.

Lysine degradation, bacteria, L-lysine => glutarate => succinate/acetyl-CoA (module M00957, partly present):
1. L-Lysine <=> 5-Aminopentanamide. L-Lysine + Oxygen <=> 5-Aminopentanamide + CO2 + H2O (R00449, EC 1.13.12.2). Catalysed by lysine 2-monooxygenase: E3Z27_25810.
2. 5-Aminopentanamide <=> 5-Aminopentanoate. 5-Aminopentanamide + H2O <=> 5-Aminopentanoate + Ammonia (R02273, EC 3.5.1.30). Catalysed by 5-aminopentanamidase: E3Z27_25815.
3. 5-Aminopentanoate <=> 5-Oxopentanoate. 5-Aminopentanoate + 2-Oxoglutarate <=> 5-Oxopentanoate + L-Glutamate (R02274, EC 2.6.1.48). Catalysed by 4-aminobutyrate aminotransferase / (S)-3-amino-2-methylpropionate transaminase / 5-aminovalerate transaminase: gabT (E3Z27_17315); 5-aminovalerate/4-aminobutyrate aminotransferase: gabT (E3Z27_00790).
4. 5-Oxopentanoate <=> Glutarate. 5-Oxopentanoate + NAD+ + H2O <=> Glutarate + NADH + H+ (R02401, EC 1.2.1.20). Catalysed by succinate-semialdehyde dehydrogenase / glutarate-semialdehyde dehydrogenase: gabD (E3Z27_00785), E3Z27_13015, E3Z27_17340.
5. Glutarate + 2-Oxoglutarate <=> (S)-2-Hydroxyglutarate + Succinate. Reaction R12216. No gene is listed for this step.
6. (S)-2-Hydroxyglutarate <=> 2-Oxoglutarate. Reaction R12217. No gene is listed for this step.
7. From the product of step 4: Glutarate <=> Glutaryl-CoA. Reaction R13035. No gene is listed for this step.
8. Glutaryl-CoA <=> Crotonoyl-CoA. Glutaryl-CoA + Electron-transferring flavoprotein <=> Crotonoyl-CoA + Reduced electron-transferring flavoprotein + CO2 (R02488, EC 1.3.8.6). Catalysed by glutaryl-CoA dehydrogenase: E3Z27_00670.
9. Crotonoyl-CoA <=> (S)-3-Hydroxybutanoyl-CoA. (S)-3-Hydroxybutanoyl-CoA <=> Crotonoyl-CoA + H2O (R03026, EC 4.2.1.17). Catalysed by enoyl-CoA hydratase: E3Z27_14875; 3-hydroxyacyl-CoA dehydrogenase / enoyl-CoA hydratase / 3-hydroxybutyryl-CoA epimerase: E3Z27_19470; 3-hydroxyacyl-CoA dehydrogenase / enoyl-CoA hydratase / 3-hydroxybutyryl-CoA epimerase / enoyl-CoA isomerase: fadB (E3Z27_09295).
10. (S)-3-Hydroxybutanoyl-CoA <=> Acetoacetyl-CoA. (S)-3-Hydroxybutanoyl-CoA + NAD+ <=> Acetoacetyl-CoA + NADH + H+ (R01975, EC 1.1.1.35). Catalysed by 3-hydroxyacyl-CoA dehydrogenase / enoyl-CoA hydratase / 3-hydroxybutyryl-CoA epimerase: E3Z27_19470; 3-hydroxyacyl-CoA dehydrogenase / enoyl-CoA hydratase / 3-hydroxybutyryl-CoA epimerase / enoyl-CoA isomerase: fadB.
11. Acetoacetyl-CoA <=> Acetyl-CoA. 2 Acetyl-CoA <=> CoA + Acetoacetyl-CoA (R00238, EC 2.3.1.16, 2.3.1.9). Catalysed by acetyl-CoA C-acetyltransferase: E3Z27_03240, E3Z27_10305, E3Z27_14885, E3Z27_19475; acetyl-CoA acyltransferase: E3Z27_08160, fadA (E3Z27_09300).

Lysine degradation, bacteria, L-lysine => D-lysine => succinate (module M00960, partly present):
1. L-Lysine <=> D-Lysine (R00460, EC 5.1.1.10). Catalysed by amino-acid racemase: E3Z27_13080.
2. D-Lysine <=> 6-Amino-2-oxohexanoate (R13034). Catalysed by D-lysine oxidase: E3Z27_11360.
3. 6-Amino-2-oxohexanoate => Delta1-Piperideine-2-carboxylate. 6-Amino-2-oxohexanoate <=> Delta1-Piperideine-2-carboxylate + H2O (R04175). Non-enzymatic.
4. Delta1-Piperideine-2-carboxylate <=> L-Pipecolate. L-Pipecolate + NADP+ <=> Delta1-Piperideine-2-carboxylate + NADPH + H+ (R02203, EC 1.5.1.21). Catalysed by delta1-piperideine-2-carboxylate reductase: E3Z27_13345.
5. L-Pipecolate <=> (S)-2,3,4,5-Tetrahydropyridine-2-carboxylate. (S)-2,3,4,5-Tetrahydropyridine-2-carboxylate <=> L-Pipecolate (R08414). Catalysed by L-pipecolate oxidase: E3Z27_02820.
6. (S)-2,3,4,5-Tetrahydropyridine-2-carboxylate => L-2-Aminoadipate 6-semialdehyde. Reaction R02317. No gene is listed for this step.
7. L-2-Aminoadipate 6-semialdehyde <=> L-2-Aminoadipate (R13037). Catalysed by L-aminoadipate-semialdehyde dehydrogenase: E3Z27_02815.
8. L-2-Aminoadipate <=> 2-Oxoadipate. L-2-Aminoadipate + 2-Oxoglutarate <=> 2-Oxoadipate + L-Glutamate (R01939, EC 2.6.1.39). Catalysed by 2-aminoadipate transaminase: E3Z27_04385.
9. 2-Oxoadipate <=> (R)-2-Hydroxyglutarate. 2-Oxoadipate + Oxygen <=> (R)-2-Hydroxyglutarate + CO2 (R13011, EC 1.13.11.93). Catalysed by 2-oxoadipate dioxygenase/decarboxylase: E3Z27_18205.
10. (R)-2-Hydroxyglutarate <=> 2-Oxoglutarate (R13036, EC 1.1.-.-). Catalysed by (R)-2-hydroxyglutarate dehydrogenase: E3Z27_12285.
11. 2-Oxoglutarate <=> Succinate. Reaction R12216. No gene is listed for this step.

Formaldehyde assimilation, serine pathway (module M00346, partly present):
1. Glycine <=> L-Serine. 5,10-Methylenetetrahydrofolate + Glycine + H2O <=> Tetrahydrofolate + L-Serine (R00945, EC 2.1.2.1). Catalysed by glycine hydroxymethyltransferase: E3Z27_24300, E3Z27_26055.
2. L-Serine <=> Hydroxypyruvate. Reaction R00588. No gene is listed for this step.
3. Hydroxypyruvate <=> D-Glycerate. D-Glycerate + NAD+ <=> Hydroxypyruvate + NADH + H+ (R01388, EC 1.1.1.29, 1.1.1.81). Catalysed by glycerate dehydrogenase: E3Z27_23475; glyoxylate/hydroxypyruvate/2-ketogluconate reductase: E3Z27_04545; glyoxylate/hydroxypyruvate reductase: E3Z27_17320.
4. D-Glycerate <=> 2-Phospho-D-glycerate. D-Glycerate + ATP <=> 2-Phospho-D-glycerate + ADP (R08572, EC 2.7.1.165). Catalysed by glycerate 2-kinase: E3Z27_16910; glycerate 2-kinase: E3Z27_20215.
5. 2-Phospho-D-glycerate <=> Phosphoenolpyruvate. 2-Phospho-D-glycerate <=> Phosphoenolpyruvate + H2O (R00658, EC 4.2.1.11). Catalysed by enolase 1/2/3: E3Z27_05670.
6. Phosphoenolpyruvate <=> Oxaloacetate. Reaction R00345 (E3Z27_05410), as in step 3 of module M00173.
7. Oxaloacetate <=> (S)-Malate. Reaction R00342. No gene is listed for this step.
8. (S)-Malate <=> L-Malyl-CoA. Reaction R01256. No gene is listed for this step.
9. L-Malyl-CoA <=> Glyoxylate. Reaction R00473. No gene is listed for this step.
10. Glyoxylate <=> Glycine. Reaction R00588. No gene is listed for this step.

Denitrification, nitrate => nitrogen (module M00529, partly present):
1. Nitrate <=> Nitrite. Reaction R00798 (E3Z27_15745, narH, E3Z27_08955, narI), as in step 1 of module M00531.
2. Nitrite <=> Nitric oxide. Nitric oxide + H2O + Ferricytochrome c <=> Nitrite + Ferrocytochrome c + H+ (R00783, EC 1.7.2.1). Catalysed by nitrite reductase (NO-forming) / hydroxylamine reductase: E3Z27_15870. Alternatively: Nitric oxide + H2O + Oxidized azurin <=> Nitrite + Reduced azurin + H+ (R00785, EC 1.7.2.1). Catalysed by nitrite reductase (NO-forming) / hydroxylamine reductase: E3Z27_15870.
3. Nitric oxide <=> Nitrous oxide. 2 Nitric oxide + 2 Ferrocytochrome c + 2 H+ <=> Nitrous oxide + 2 Ferricytochrome c + H2O (R00294, EC 1.7.2.5). Catalysed by nitric oxide reductase subunit C: E3Z27_15850; nitric oxide reductase subunit B: E3Z27_15845.
4. Nitrous oxide <=> Nitrogen. Reaction R02804. No gene is listed for this step.

Nicotinate degradation, nicotinate => fumarate (module M00622, partly present):
1. Nicotinate <=> 6-Hydroxynicotinate. Reaction R09473. No gene is listed for this step.
2. 6-Hydroxynicotinate <=> 2,5-Dihydroxypyridine. Reaction R08764. No gene is listed for this step.
3. 2,5-Dihydroxypyridine <=> N-Formylmaleamic acid. 2,5-Dihydroxypyridine + Oxygen <=> N-Formylmaleamic acid (R09125, EC 1.13.11.9). Catalysed by 2,5-dihydroxypyridine 5,6-dioxygenase: E3Z27_20705.
4. N-Formylmaleamic acid <=> Maleamate. N-Formylmaleamic acid + H2O <=> Maleamate + Formate (R09126, EC 3.5.1.106). Catalysed by N-formylmaleamate deformylase: E3Z27_20710.
5. Maleamate <=> Maleic acid. Maleic acid + Ammonia <=> Maleamate + H2O (R03540, EC 3.5.1.107). Catalysed by maleamate amidohydrolase: E3Z27_20700.
6. Maleic acid <=> Fumarate (R01087, EC 5.2.1.1). Catalysed by maleate isomerase: E3Z27_20715.

Lysine degradation, bacteria, L-lysine => succinate (module M00956, partly present):
1. L-Lysine <=> Cadaverine. Reaction R00462. No gene is listed for this step.
2. Cadaverine <=> 5-Aminopentanal. Cadaverine + 2-Oxoglutarate <=> 5-Aminopentanal + L-Glutamate (R12214, EC 2.6.1.82). Catalysed by putrescine aminotransferase: E3Z27_22275.
3. 5-Aminopentanal <=> 5-Aminopentanoate. 5-Aminopentanal + NAD+ + H2O <=> 5-Aminopentanoate + NADH + H+ (R12215, EC 1.2.1.19). Catalysed by aminobutyraldehyde dehydrogenase: E3Z27_05285, E3Z27_05310, E3Z27_11125.
4. 5-Aminopentanoate <=> 5-Oxopentanoate. Reaction R02274 (gabT), as in step 3 of module M00957.
5. 5-Oxopentanoate <=> Glutarate. Reaction R02401 (gabD, E3Z27_13015, E3Z27_17340), as in step 4 of module M00957.
6. Glutarate + 2-Oxoglutarate <=> (S)-2-Hydroxyglutarate + Succinate. Reaction R12216. No gene is listed for this step.
7. (S)-2-Hydroxyglutarate <=> 2-Oxoglutarate. Reaction R12217. No gene is listed for this step.

Ectoine biosynthesis, aspartate => ectoine (module M00033, partly present):
1. L-Aspartate <=> 4-Phospho-L-aspartate. ATP + L-Aspartate <=> ADP + 4-Phospho-L-aspartate (R00480, EC 2.7.2.4). Catalysed by aspartate kinase: E3Z27_21690.
2. 4-Phospho-L-aspartate <=> L-Aspartate 4-semialdehyde. L-Aspartate 4-semialdehyde + Orthophosphate + NADP+ <=> 4-Phospho-L-aspartate + NADPH + H+ (R02291, EC 1.2.1.11). Catalysed by aspartate-semialdehyde dehydrogenase: asd (E3Z27_18900).
3. L-Aspartate 4-semialdehyde <=> L-2,4-Diaminobutanoate. L-Glutamate + L-Aspartate 4-semialdehyde <=> 2-Oxoglutarate + L-2,4-Diaminobutanoate (R06977, EC 2.6.1.76). Catalysed by diaminobutyrate-2-oxoglutarate transaminase: E3Z27_12110, E3Z27_14990, E3Z27_15970.
4. L-2,4-Diaminobutanoate <=> N(gamma)-Acetyldiaminobutyrate. Reaction R06978. No gene is listed for this step.
5. N(gamma)-Acetyldiaminobutyrate <=> Ectoine. Reaction R06979. No gene is listed for this step.

Further reactions:
Acetyl-CoA <=> Malonyl-CoA. ATP + Acetyl-CoA + HCO3- <=> ADP + Orthophosphate + Malonyl-CoA (R00742, EC 6.4.1.2). Catalysed by acetyl-CoA carboxylase, biotin carboxylase subunit: accC (E3Z27_03135); acetyl-CoA carboxylase carboxyl transferase subunit alpha: E3Z27_05650; acetyl-CoA carboxylase carboxyl transferase subunit beta: E3Z27_18875; acetyl-CoA carboxylase biotin carboxyl carrier protein: E3Z27_03140.
3-Hydroxypropionyl-CoA <=> Propenoyl-CoA. 3-Hydroxypropionyl-CoA <=> Propenoyl-CoA + H2O (R03045, EC 4.2.1.17). Catalysed by enoyl-CoA hydratase: E3Z27_14875; 3-hydroxyacyl-CoA dehydrogenase / enoyl-CoA hydratase / 3-hydroxybutyryl-CoA epimerase: E3Z27_19470; 3-hydroxyacyl-CoA dehydrogenase / enoyl-CoA hydratase / 3-hydroxybutyryl-CoA epimerase / enoyl-CoA isomerase: fadB.
2-Hydroxymuconate <=> gamma-Oxalocrotonate (R03966, EC 5.3.2.6). Catalysed by 4-oxalocrotonate tautomerase: E3Z27_15295.
2-Hydroxy-2,4-pentadienoate <=> 4-Hydroxy-2-oxopentanoate. 2-Hydroxy-2,4-pentadienoate + H2O <=> 4-Hydroxy-2-oxopentanoate (R02601, EC 4.2.1.80). Catalysed by 2-oxopent-4-enoate/cis-2-oxohex-4-enoate hydratase: E3Z27_14780.
2-Hydroxy-5-methyl-cis,cis-muconate <=> 2-Oxo-5-methyl-cis-muconate (R05389, EC 5.3.2.6). Catalysed by 4-oxalocrotonate tautomerase: E3Z27_15295.
2-Hydroxy-cis-hex-2,4-dienoate <=> 4-Hydroxy-2-oxohexanoic acid. 2-Hydroxy-cis-hex-2,4-dienoate + H2O <=> 4-Hydroxy-2-oxohexanoic acid (R05864, EC 4.2.1.132). Catalysed by 2-oxopent-4-enoate/cis-2-oxohex-4-enoate hydratase: E3Z27_14780.
(R)-3-Hydroxybutanoyl-CoA <=> Crotonoyl-CoA. (R)-3-Hydroxybutanoyl-CoA <=> Crotonoyl-CoA + H2O (R03027, EC 4.2.1.55). Catalysed by 3-hydroxybutyryl-CoA dehydratase: E3Z27_06500.
Oxaloacetate + Acetyl-CoA <=> Citrate. Citrate + CoA <=> Acetyl-CoA + H2O + Oxaloacetate (R00351, EC 2.3.3.1, 2.3.3.5). Catalysed by citrate synthase: E3Z27_11055, E3Z27_11520; 2-methylcitrate synthase: prpC.
Isocitrate <=> Oxalosuccinate. Isocitrate + NADP+ <=> Oxalosuccinate + NADPH + H+ (R01899, EC 1.1.1.42). Catalysed by isocitrate dehydrogenase: E3Z27_17710, E3Z27_17715.
Oxalosuccinate <=> 2-Oxoglutarate. Oxalosuccinate <=> 2-Oxoglutarate + CO2 (R00268, EC 1.1.1.42). Catalysed by isocitrate dehydrogenase: E3Z27_17710, E3Z27_17715.
2-Oxoglutarate <=> L-Glutamate. L-Glutamate + NADP+ + H2O <=> 2-Oxoglutarate + Ammonia + NADPH + H+ (R00248, EC 1.4.1.13). Catalysed by glutamate synthase (NADPH) large chain: gltB (E3Z27_02070); glutamate synthase (NADPH) small chain: E3Z27_02075.
trans-Cinnamate <=> cis-3-(3-Carboxyethenyl)-3,5-cyclohexadiene-1,2-diol. trans-Cinnamate + Oxygen + NADH + H+ <=> cis-3-(3-Carboxyethenyl)-3,5-cyclohexadiene-1,2-diol + NAD+ (R06783, EC 1.14.12.19). Catalysed by 3-phenylpropionate/trans-cinnamate dioxygenase ferredoxin reductase component: E3Z27_11905; 3-phenylpropionate/trans-cinnamate dioxygenase ferredoxin component: E3Z27_11900.
trans-3-Hydroxycinnamate <=> trans-2,3-Dihydroxycinnamate. trans-3-Hydroxycinnamate + Oxygen + NADH + H+ <=> trans-2,3-Dihydroxycinnamate + H2O + NAD+ (R06787, EC 1.14.13.127). Catalysed by 3-(3-hydroxy-phenyl)propionate hydroxylase: E3Z27_14785.
5-Carboxy-2-pentenoyl-CoA <=> (3S)-3-Hydroxyadipyl-CoA. 5-Carboxy-2-pentenoyl-CoA + H2O <=> (3S)-3-Hydroxyadipyl-CoA (R06942, EC 4.2.1.17). Catalysed by enoyl-CoA hydratase: E3Z27_14875; 3-hydroxyacyl-CoA dehydrogenase / enoyl-CoA hydratase / 3-hydroxybutyryl-CoA epimerase: E3Z27_19470; 3-hydroxyacyl-CoA dehydrogenase / enoyl-CoA hydratase / 3-hydroxybutyryl-CoA epimerase / enoyl-CoA isomerase: fadB.
(3S)-3-Hydroxyadipyl-CoA <=> 3-Oxoadipyl-CoA. (3S)-3-Hydroxyadipyl-CoA + NAD+ <=> 3-Oxoadipyl-CoA + NADH + H+ (R06941, EC 1.1.1.35). Catalysed by 3-hydroxyacyl-CoA dehydrogenase / enoyl-CoA hydratase / 3-hydroxybutyryl-CoA epimerase: E3Z27_19470; 3-hydroxyacyl-CoA dehydrogenase / enoyl-CoA hydratase / 3-hydroxybutyryl-CoA epimerase / enoyl-CoA isomerase: fadB.
3-Oxoadipyl-CoA <=> Succinyl-CoA. Succinyl-CoA + Acetyl-CoA <=> CoA + 3-Oxoadipyl-CoA (R00829, EC 2.3.1.16, 2.3.1.174). Catalysed by acetyl-CoA acyltransferase: E3Z27_08160, fadA; 3-oxoadipyl-CoA thiolase: pcaF (E3Z27_06680).
Acetyl phosphate <=> Acetyl-CoA. Acetyl-CoA + Orthophosphate <=> CoA + Acetyl phosphate (R00230, EC 2.3.1.8). Catalysed by phosphate acetyltransferase: E3Z27_04345.
Acetate <=> Acetyl-CoA. ATP + Acetate + CoA <=> AMP + Diphosphate + Acetyl-CoA (R00235, EC 6.2.1.1). Catalysed by acetyl-CoA synthetase: E3Z27_14895, acs (E3Z27_21770), acs (E3Z27_23995).
10-Formyltetrahydrofolate <=> 5,10-Methenyltetrahydrofolate. 5,10-Methenyltetrahydrofolate + H2O <=> 10-Formyltetrahydrofolate + H+ (R01655, EC 3.5.4.9). Catalysed by methylenetetrahydrofolate dehydrogenase (NADP+) / methenyltetrahydrofolate cyclohydrolase: folD (E3Z27_09685).
5,10-Methenyltetrahydrofolate <=> 5,10-Methylenetetrahydrofolate. 5,10-Methylenetetrahydrofolate + NADP+ <=> 5,10-Methenyltetrahydrofolate + NADPH (R01220, EC 1.5.1.5). Catalysed by methylenetetrahydrofolate dehydrogenase (NADP+) / methenyltetrahydrofolate cyclohydrolase: folD.
5,10-Methylenetetrahydrofolate <=> 5-Methyltetrahydrofolate. 5-Methyltetrahydrofolate + NAD+ <=> 5,10-Methylenetetrahydrofolate + NADH + H+ (R07168, EC 1.5.1.54). Catalysed by methylenetetrahydrofolate reductase (NADH): metF (E3Z27_26405).
D-Galactonate <=> 2-Dehydro-3-deoxy-D-galactonate. D-Galactonate <=> 2-Dehydro-3-deoxy-D-galactonate + H2O (R03033, EC 4.2.1.6). Catalysed by galactonate dehydratase: dgoD (E3Z27_19575).
2-Dehydro-3-deoxy-D-gluconate <=> 2-Dehydro-3-deoxy-6-phospho-D-gluconate. ATP + 2-Dehydro-3-deoxy-D-gluconate <=> ADP + 2-Dehydro-3-deoxy-6-phospho-D-gluconate (R01541, EC 2.7.1.45). Catalysed by 2-dehydro-3-deoxygluconokinase: E3Z27_10650.
3-Oxopropanoate <=> Acetyl-CoA. 3-Oxopropanoate + CoA + NAD+ <=> Acetyl-CoA + CO2 + NADH + H+ (R00705, EC 1.2.1.18, 1.2.1.27). Catalysed by malonate-semialdehyde dehydrogenase (acetylating) / methylmalonate-semialdehyde dehydrogenase: mmsA (E3Z27_03355), mmsA (E3Z27_03420).
3-Oxopropanoate <=> Acetyl-CoA. 3-Oxopropanoate + CoA + NADP+ <=> Acetyl-CoA + CO2 + NADPH + H+ (R00706, EC 1.2.1.18). Catalysed by malonate-semialdehyde dehydrogenase (acetylating) / methylmalonate-semialdehyde dehydrogenase: mmsA.
Oxaloacetate <=> Phosphoenolpyruvate. ATP + Oxaloacetate <=> ADP + Phosphoenolpyruvate + CO2 (R00341, EC 4.1.1.49). Catalysed by phosphoenolpyruvate carboxykinase (ATP): E3Z27_01365.
(S)-Malate <=> Pyruvate + CO2. (S)-Malate + NADP+ <=> Pyruvate + CO2 + NADPH + H+ (R00216, EC 1.1.1.40). Catalysed by malate dehydrogenase (oxaloacetate-decarboxylating)(NADP+): E3Z27_02020.
2-Oxo-2,3-dihydrofuran-5-acetate <=> 3-Oxoadipate. 2-Oxo-2,3-dihydrofuran-5-acetate + H2O <=> 3-Oxoadipate (R02991, EC 3.1.1.24). Catalysed by 3-oxoadipate enol-lactonase: pcaD (E3Z27_06705), E3Z27_07295.
3-(Methylthio)propanoyl-CoA <=> 3-(Methylthio)acryloyl-CoA. 3-(Methylthio)propanoyl-CoA + Acceptor <=> 3-(Methylthio)acryloyl-CoA + Reduced acceptor (R11130, EC 1.3.99.41). Catalysed by 3-(methylsulfanyl)propanoyl-CoA dehydrogenase: E3Z27_25860, E3Z27_25865, E3Z27_25875.
Nitrate <=> Nitrite. Nitrate + Hydroquinone <=> Nitrite + Quinone + H2O (R09497, EC 1.7.5.1). Catalysed by nitrate reductase / nitrite oxidoreductase, alpha subunit: E3Z27_15745; nitrate reductase / nitrite oxidoreductase, beta subunit: narH; nitrate reductase gamma subunit: narI.
Thiosulfate <=> Sulfate. Thiosulfate + 5 H2O + 8 Ferricytochrome c <=> 2 Sulfate + 8 Ferrocytochrome c + 10 H+ (R10151). Catalysed by sulfane dehydrogenase subunit SoxC: soxC (E3Z27_11385); sulfur-oxidizing protein SoxY: E3Z27_15185; S-disulfanyl-L-cysteine oxidoreductase SoxD: E3Z27_11380.
Acetaldehyde <=> Acetate. Acetaldehyde + NAD+ + H2O <=> Acetate + NADH + H+ (R00710, EC 1.2.1.3). Catalysed by aldehyde dehydrogenase (NAD+): E3Z27_14515, E3Z27_14815, E3Z27_17405.
Acetaldehyde <=> Acetate. Acetaldehyde + NADP+ + H2O <=> Acetate + NADPH + H+ (R00711, EC 1.2.1.-). Catalysed by aldehyde dehydrogenase: E3Z27_15170, E3Z27_24815.
Glycolate <=> Glyoxylate. Glycolate + NADP+ <=> Glyoxylate + NADPH + H+ (R00465, EC 1.1.1.79). Catalysed by glyoxylate/hydroxypyruvate/2-ketogluconate reductase: E3Z27_04545; glyoxylate/hydroxypyruvate reductase: E3Z27_17320.
